Phosphatidylethanolamine Biosynthesis PE(24:1(15Z)/15:0) (SMP0131746, PW133414)

Organism: Mus musculus
Category: Metabolite Pathway / Metabolic
Propagated by homology from PW016741

Summary:
Phosphatidylethanolamines (PE) are a class of phospholipids that incorporate a phosphoric acid headgroup into a diacylglycerol backbone. They are the second most abundant phospholipid in eukaryotic cell membranes, and contrary to phosphatidylcholine, it is concentrated with phosphatidylserine in the cell membrane's inner leaflet. In Homo sapiens, there exist two phosphatidylethanolamine biosynthesis pathways. In the visualization, all enzymes that are dark green in colour are membrane-localized. The first pathway synthesizes phosphatidylethanolamine from ethanolamine via the Kennedy pathway. First, the cytosol-localized enzyme choline/ethanolamine kinase catalyzes the conversion of choline into phosphocholine. Second, choline-phosphate cytidylyltransferase, localized to the endoplasmic reticulum membrane, catalyzes the conversion of phosphocholine to CDP-choline. Last, choline/ethanolaminephosphotransferase catalyzes phosphatidylcholine biosynthesis from CDP-choline. It requires either magnesium or manganese ions as cofactors. Phosphatidylethanolamine is also synthesized from phosphatidylserine at the mitochondrial inner membrane by phosphatidylserine decarboxylase. Phosphatidylserine, itself, is synthesized using a base-exchange reaction with phosphatidylcholine. This reaction is catalyzed by phosphatidylserine synthase which is located in the endoplasmic reticulum membrane.

Proteins:
Ethanolamine-phosphate cytidylyltransferase (Pcyt2, Q922E4)

Metabolites:
Adenosine diphosphate; Adenosine triphosphate; Carbon dioxide; CDP-ethanolamine; Choline; Cytidine monophosphate; Cytidine triphosphate; DG(24:1(15Z)/15:0/0:0); Ethanolamine; Hydrogen Ion; L-Serine; O-Phosphoethanolamine; PC(24:1(15Z)/15:0); PE(24:1(15Z)/15:0); Phosphatidylcholine; PS(24:1(15Z)/15:0); Pyrophosphate

Reactions among these elements:
1. Ethanolamine + Adenosine triphosphate => O-Phosphoethanolamine + Adenosine diphosphate + Hydrogen Ion; catalysed by Choline/ethanolamine kinase (Chka)
2. Cytidine triphosphate + O-Phosphoethanolamine => Pyrophosphate + CDP-ethanolamine; catalysed by Ethanolamine-phosphate cytidylyltransferase (Pcyt2)
3. CDP-ethanolamine + DG(24:1(15Z)/15:0/0:0) => Cytidine monophosphate + PE(24:1(15Z)/15:0); catalysed by Choline/ethanolaminephosphotransferase
4. PC(24:1(15Z)/15:0) + L-Serine => Choline + PS(24:1(15Z)/15:0); catalysed by Phosphatidylserine synthase
5. PS(24:1(15Z)/15:0) => PE(24:1(15Z)/15:0) + Carbon dioxide; catalysed by Phosphatidylserine decarboxylase

References:
PMID 9714798, PMID 10706593, PMID 19468303, PMID 15489334, PMID 21183079, PMID 9516423, PMID 1614